Cardiolipin Biosynthesis CL(i-13:0/i-17:0/i-13:0/i-21:0) (SMP0058647, PW059572)

Organism: Homo sapiens
Category: Disease

Summary
Cardiolipin (CL) is an important component of the inner mitochondrial membrane where it constitutes about 20% of the total lipid composition. It is essential for the optimal function of numerous enzymes that are involved in mitochondrial energy metabolism. (Wikipedia) Cardiolipin biosynthesis occurs mainly in the mitochondria, but there also exists an alternative synthesis route for CDP-diacylglycerol that takes place in the endoplasmic reticulum. This second route may supplement this pathway. All membrane-localized enzymes are coloured dark green in the image. First, dihydroxyacetone phosphate (or glycerone phosphate) from glycolysis is used by the cytosolic enzyme glycerol-3-phosphate dehydrogenase [NAD(+)] to synthesize sn-glycerol 3-phosphate. Second, the mitochondrial outer membrane enzyme glycerol-3-phosphate acyltransferase esterifies an acyl-group to the sn-1 position of sn-glycerol 3-phosphate to form 1-acyl-sn-glycerol 3-phosphate (lysophosphatidic acid or LPA). Third, the enzyme 1-acyl-sn-glycerol-3-phosphate acyltransferase converts LPA into phosphatidic acid (PA or 1,2-diacyl-sn-glycerol 3-phosphate) by esterifying an acyl-group to the sn-2 position of the glycerol backbone. PA is then transferred to the inner mitochondrial membrane to continue cardiolipin synthesis. Fourth, magnesium-dependent phosphatidate cytidylyltransferase catalyzes the conversion of PA into CDP-diacylglycerol. Fifth, CDP-diacylglycerol--glycerol-3-phosphate 3-phosphatidyltransferase synthesizes phosphatidylglycerophosphate (PGP). Sixth, phosphatidylglycerophosphatase and protein-tyrosine phosphatase dephosphorylates PGP to form phosphatidylglycerol (PG). Last, cardiolipin synthase catalyzes the synthesis of cardiolipin by transferring a phosphatidyl group from a second CDP-diacylglycerol to PG. It requires a divalent metal cation cofactor. Newly synthesized cardiolipins undergo remodeling, a process carried out by the enzyme tafazzin. A mutated tafazzin gene disrupts this post-synthetic remodeling and causes Barth syndrome (BTHS), an X-linked human disease (PMID: 16973164). BTHS patients seem to lack acyl specificity and consequently, many potential cardiolipin species can exist (PMID: 16226238).

Reactions
1. NADH + Dihydroxyacetone phosphate + Hydrogen Ion => NAD + Glycerol 3-phosphate; catalyst: Glycerol-3-phosphate dehydrogenase [NAD(+)], cytoplasmic (GPD1)
2. Isotridecanoyl-CoA + Glycerol 3-phosphate => Coenzyme A + LPA(i-13:0/0:0); catalyst: Glycerol-3-phosphate acyltransferase 1, mitochondrial (GPAM)
3. LPA(i-13:0/0:0) + Isoheptadecanoyl-CoA => Coenzyme A + PA(i-13:0/i-17:0); catalyst: 1-acyl-sn-glycerol-3-phosphate acyltransferase epsilon (AGPAT5)
4. Cytidine triphosphate + PA(i-13:0/i-17:0) => CDP-DG(i-13:0/i-17:0) + Pyrophosphate; catalyst: Phosphatidate cytidylyltransferase 2 (CDS2); EC 2.7.7.41
5. CDP-DG(i-13:0/i-17:0) + Glycerol 3-phosphate => Cytidine monophosphate + PGP(i-13:0/i-17:0); catalyst: CDP-diacylglycerol--glycerol-3-phosphate 3-phosphatidyltransferase, mitochondrial (PGS1); EC 2.7.8.5
6. Water + PGP(i-13:0/i-17:0) => PG(i-13:0/i-17:0) + Phosphate; catalyst: Phosphatidylglycerophosphatase and protein-tyrosine phosphatase 1 (PTPMT1)
7. CDP-DG(i-13:0/i-21:0) + PG(i-13:0/i-17:0) => Cytidine monophosphate + CL(i-13:0/i-17:0/i-13:0/i-21:0); catalyst: Cardiolipin synthase (CRLS1)

Linked pathways
Glycolysis via Dihydroxyacetone phosphate

Proteins
Phosphatidate cytidylyltransferase 2 (CDS2, O95674); Cardiolipin synthase (CRLS1, Q9UJA2); CDP-diacylglycerol--glycerol-3-phosphate 3-phosphatidyltransferase, mitochondrial (PGS1, Q32NB8); Glycerol-3-phosphate acyltransferase 1, mitochondrial (GPAM, Q9HCL2); Glycerol-3-phosphate dehydrogenase [NAD(+)], cytoplasmic (GPD1, P21695); Phosphatidylglycerophosphatase and protein-tyrosine phosphatase 1 (PTPMT1, Q8WUK0); 1-acyl-sn-glycerol-3-phosphate acyltransferase epsilon (AGPAT5, Q9NUQ2)

Metabolites
CDP-DG(i-13:0/i-17:0); CDP-DG(i-13:0/i-21:0); CL(i-13:0/i-17:0/i-13:0/i-21:0); Coenzyme A; Cytidine monophosphate; Cytidine triphosphate; Dihydroxyacetone phosphate; Glycerol 3-phosphate; Hydrogen Ion; Isoheptadecanoyl-CoA; Isotridecanoyl-CoA; LPA(i-13:0/0:0); NAD; NADH; PA(i-13:0/i-17:0); PG(i-13:0/i-17:0); PGP(i-13:0/i-17:0); Phosphate; Pyrophosphate; Water

References
PMID 16678169, PMID 21173190, PMID 22409430, PMID 18238778, PMID 16460752, PMID 24549054, PMID 7772607, PMID 14702039, PMID 17974005